One subsystem of 203.100 (emmamglass/Bacterial_Pathogens_GENRE_Database), a genome-scale metabolic model of Campylobacter rectus: 21 reactions and 31 genes.
The model file names no subsystems; reactions are grouped by the subsystem or pathway that their identifiers have in BiGG, VMH, KEGG or MetaCyc, so a group may be only a fragment of its pathway.
Identifiers like crx:CRECT_1765 are KEGG genes, often of other species, which seem to stand in for this genome's matching genes.

reaction | equation | compartment | EC | gene rule | PMID
Arginyl-tRNA synthetase | L-Arginine + tRNA(Arg) + ATP <=> L-Arginyl-tRNA + PPi + AMP + H+ | cytosol | 6.1.1.19 | crx:CRECT_1765 | -
Glycine:tRNA(Gly) ligase (AMP-forming) | tRNA(Gly) + ATP + Glycine <=> Glycyl-tRNA(Gly) + PPi + AMP + H+ | cytosol | 6.1.1.14 | crx:CRECT_1507 or crx:CRECT_1095 | -
Isoleucyl-tRNA synthetase | L-Isoleucine + tRNA(Ile) + ATP <=> L-Isoleucyl-tRNA(Ile) + PPi + AMP + H+ | cytosol | 6.1.1.5 | crx:CRECT_1055 or gxl:H845_2502 | -
L-Leucine:tRNA(Leu) ligase (AMP-forming) | L-Leucine + tRNA(Leu) + ATP <=> L-Leucyl-tRNA + PPi + AMP + H+ | cytosol | 6.1.1.4 | crx:CRECT_0762 | -
Histidyl-tRNA synthetase | tRNA(His) + ATP + L-Histidine <=> L-Histidyl-tRNA(His) + PPi + AMP + H+ | cytosol | 6.1.1.21 | crx:CRECT_1131 or crx:CRECT_0354 | -
Alanine---Trna Ligase | tRNA(Ala) + ATP + L-Alanine <=> L-Alanyl-tRNA + PPi + AMP + H+ | cytosol | 6.1.1.7 | crx:CRECT_1484 | -
L-Lysine:tRNALys ligase (AMP-forming) | tRNA(Lys) + ATP + L-Lysine <=> L-Lysyl-tRNA + PPi + AMP | cytosol | 6.1.1.6 | ahk:NCTC10172_01115 or aol:S58_07050 or crx:CRECT_0451 | -
L-Phenylalanine:tRNA(Ala) ligase (AMP-forming) | tRNA(Phe) + ATP + L-Phenylalanine <=> L-Phenylalanyl-tRNA(Phe) + PPi + AMP + H+ | cytosol | 6.1.1.20 | crx:CRECT_0547 or crx:CRECT_0548 | -
L-Cysteine:tRNA(Cys) ligase (AMP-forming) | tRNA(Cys) + ATP + L-Cysteine <=> L-Cysteinyl-tRNA(Cys) + PPi + AMP + H+ | cytosol | 6.1.1.16 | crx:CRECT_0387 or crx:CRECT_1193 | -
L-Tyrosine:tRNA(Tyr) ligase (AMP-forming) | tRNA(Tyr) + ATP + L-Tyrosine <=> L-Tyrosyl-tRNA(Tyr) + PPi + AMP + H+ | cytosol | 6.1.1.1 | crx:CRECT_1599 or mbc:MYB_02065 | -
L-Serine:tRNA(Ser) ligase (AMP-forming) | tRNA(Ser) + ATP + L-Serine <=> L-Seryl-tRNA(Ser) + PPi + AMP + 2 H+ | cytosol | 6.1.1.11 | crx:CRECT_1658 | -
L-Threonine:tRNA(Thr) ligase (AMP-forming) | tRNA(Thr) + ATP + L-Threonine <=> L-Threonyl-tRNA(Thr) + PPi + AMP + 2 H+ | cytosol | 6.1.1.3 | crx:CRECT_2291 | -
Aspartyl-tRNA synthetase | tRNA(Asp) + ATP + L-Aspartate <=> L-Aspartyl-tRNA(Asp) + PPi + AMP + H+ | cytosol | 6.1.1.12, 6.1.1.23 | crx:CRECT_1591 or puv:PUV_24770 | -
L-Tryptophan -tRNA(Trp) ligase (AMP-forming) | tRNA(Trp) + ATP + L-Tryptophan <=> L-Tryptophanyl-tRNA(Trp) + PPi + AMP + H+ | cytosol | 6.1.1.2 | crx:CRECT_1656 | -
L-Aspartate:tRNAAsp ligase (AMP-forming) | tRNA(Asn) + ATP + L-Aspartate <=> Asp-tRNA(Asn) + PPi + AMP | cytosol | 6.1.1.23 | puv:PUV_24770 | -
Asp-tRNA(Asn):L-glutamine amido-ligase (ADP-forming) | Asn-tRNA(Asn) + ADP + Phosphate + L-Glutamate + 2 H+ <=> Asp-tRNA(Asn) + H2O + ATP + L-Glutamine | cytosol | 6.3.5.6 | crx:CRECT_1368 or crx:CRECT_0447 or crx:CRECT_1054 | -
Glu-Trna(Gln):L-Glutamine Amido-Ligase(Adp-Forming) | H2O + ATP + L-Glutamine + Glu-tRNA(Gln) <=> Gln-tRNA(Gln) + ADP + Phosphate + L-Glutamate + H+ | cytosol | 6.3.5.7 | crx:CRECT_1368 or crx:CRECT_0447 or crx:CRECT_1054 | -
Glutamate-Trna Ligase (Glutamyl-Trna Synthetase) (Glurs), Putative | tRNA(Gln) + ATP + L-Glutamate <=> Glu-tRNA(Gln) + PPi + AMP | cytosol | 6.1.1.24 | crx:CRECT_1575 | -
L-Methionine:tRNAMet ligase (AMP-forming) | tRNA(Met) + ATP + L-Methionine <=> PPi + AMP + H+ + L-Methionyl-tRNA | cytosol | 6.1.1.10 | crx:CRECT_1568 | -
L-Proline:tRNA(Pro) ligase (AMP-forming) | tRNA(Pro) + ATP + L-Proline <=> L-Prolyl-tRNA(Pro) + PPi + AMP + 2 H+ | cytosol | 6.1.1.15 | arh:AHiyo8_14170 or crx:CRECT_1013 | -
L-Valine:tRNAVal ligase (AMP-forming) | tRNA(Val) + ATP + L-Valine <=> L-Valyl-tRNA(Val) + PPi + AMP + H+ | cytosol | 6.1.1.9 | crx:CRECT_1232 | -

Genes: crx:CRECT_1575, crx:CRECT_1765, crx:CRECT_1368, crx:CRECT_0447, crx:CRECT_1054, crx:CRECT_1507, crx:CRECT_1095, crx:CRECT_1055, gxl:H845_2502, crx:CRECT_0762, crx:CRECT_1131, crx:CRECT_0354, crx:CRECT_1484, ahk:NCTC10172_01115, aol:S58_07050, crx:CRECT_0451, crx:CRECT_0547, crx:CRECT_0548, crx:CRECT_0387, crx:CRECT_1193, crx:CRECT_1599, mbc:MYB_02065, crx:CRECT_1658, crx:CRECT_2291, crx:CRECT_1591, puv:PUV_24770, crx:CRECT_1656, crx:CRECT_1568, arh:AHiyo8_14170, crx:CRECT_1013, crx:CRECT_1232

Subsystem: Aminoacyl-tRNA biosynthesis